Phenylobacterium-zucineum (paromita98/RECONSTRUCTION-OF-GENOME-SCALE-METABOLIC-MODEL): PWY-8440
Organism: Phenylobacterium zucineum
12 reactions and 1 gene.

1. Adenosine:phosphate alpha-D-ribosyltransferase, EC 2.4.2.1
   Phosphate + Adenosine ⇌ Adenine + Ribose 1-phosphate  (cytosol)

2. Deoxyadenosine:orthophosphate ribosyltransferase, EC 2.4.2.1
   Phosphate + Deoxyadenosine ⇌ Adenine + deoxyribose-1-phosphate  (cytosol)

3. Deoxyguanosine:orthophosphate ribosyltransferase, EC 2.4.2.1
   Phosphate + Deoxyguanosine ⇌ Guanine + deoxyribose-1-phosphate  (cytosol)

4. guanosine:phosphate alpha-D-ribosyltransferase, EC 2.4.2.1
   Phosphate + Guanosine ⇌ Ribose 1-phosphate + Guanine  (cytosol)

5. inosine:phosphate alpha-D-ribosyltransferase, EC 2.4.2.1
   Phosphate + Inosine ⇌ Ribose 1-phosphate + HYXN  (cytosol)

6. Deoxyinosine:orthophosphate ribosyltransferase, EC 2.4.2.1
   Phosphate + Deoxyinosine ⇌ HYXN + deoxyribose-1-phosphate  (cytosol)

7. deoxyuridine:orthophosphate 2-deoxy-D-ribosyltransferase, EC 2.4.2.1
   Phosphate + Deoxyuridine ⇌ Uracil + deoxyribose-1-phosphate  (cytosol)

8. purine-nucleoside:phosphate ribosyltransferase, EC 2.4.2.1
   Phosphate + Nebularine ⇌ Ribose 1-phosphate + Purine  (cytosol)

9. L-Fuculose-1-phosphate lactaldehyde-lyase, EC 4.1.2.17
   L-Fuculose1-phosphate ⇌ Glycerone-phosphate + L-Lactaldehyde  (cytosol)
   Genes: NC_011144_1_1359831_1360580

10. N-Ribosylnicotinamide:orthophosphate ribosyltransferase, EC 2.4.2.1
   Phosphate + N-Ribosylnicotinamide → H+ + Nicotinamide + Ribose 1-phosphate  (cytosol)

11. Nicotinate D-ribonucleoside:orthophosphate ribosyltransferase, EC 2.4.2.1
   Phosphate + Nicotinate D-ribonucleoside → H+ + Ribose 1-phosphate + Niacin  (cytosol)

12. Xanthosine:orthophosphate ribosyltransferase, EC 2.4.2.1
   Phosphate + Xanthosine → Ribose 1-phosphate + XAN  (cytosol)